Path2Models BMID000000142218: Aminobenzoate degradation
Organism: Streptococcus pneumoniae SPN994038
1 reaction and 1 gene.
The model assigns no subsystems; reactions are grouped by the KEGG pathway of their KEGG reaction, so a group may be only a fragment of its pathway. Arrows are two-way because the pipeline did not curate directions.

reaction | equation | compartment | EC | gene rule | PMID
Benzoyl phosphate phosphohydrolase | H2O + Benzoyl phosphate ⇌ 2 H(+) + benzoate + phosphate | intracellular | 3.6.1.7 | SPN994038_17260 | -